One subsystem of rk_A_aegypti (natJimenez/eukaryo_methods), a genome-scale metabolic model of an organism or community that the file does not name: 29 reactions and 46 genes.
The model file names no subsystems; reactions are grouped by the subsystem or pathway that their identifiers have in BiGG, VMH, KEGG or MetaCyc, so a group may be only a fragment of its pathway.

1. L-Leucine:2-oxoglutarate aminotransferase, EC 2.6.1.6, 2.6.1.42, 2.6.1.67
   2-Oxoglutarate + L-Leucine <-> L-Glutamate + 4-Methyl-2-oxopentanoate  (system)
   Genes: XP_021693528.1
   Note: Included by getKEGGModelForOrganism (using HMMs)

2. MNXR145679, EC 1.2.4.4
   Thiamin diphosphate + 4-Methyl-2-oxopentanoate -> CO2 + 3-Methyl-1-hydroxybutyl-ThPP  (system)
   Genes: XP_001653215.1 or XP_021696447.1
   Note: Included by getKEGGModelForOrganism (using HMMs)

3. MNXR111209, EC 1.2.4.4
   Enzyme N6-(lipoyl)lysine + 3-Methyl-1-hydroxybutyl-ThPP -> Thiamin diphosphate + [Dihydrolipoyllysine-residue (2-methylpropanoyl)transferase] S-(3-methylbutanoyl)dihydrolipoyllysine  (system)
   Genes: XP_001653215.1 or XP_021696447.1
   Note: Included by getKEGGModelForOrganism (using HMMs)

4. 3-methylbutanoyl-CoA:enzyme N6-(dihydrolipoyl)lysine S-(3-methylbutanoyl)transferase, EC 2.3.1.168
   3-Methylbutanoyl-CoA + Enzyme N6-(dihydrolipoyl)lysine <-> CoA + [Dihydrolipoyllysine-residue (2-methylpropanoyl)transferase] S-(3-methylbutanoyl)dihydrolipoyllysine  (system)
   Genes: XP_001660333.1
   Note: Included by getKEGGModelForOrganism (using HMMs)

5. MNXR145675, EC 1.2.4.4
   Thiamin diphosphate + 3-Methyl-2-oxobutanoic acid -> CO2 + 2-Methyl-1-hydroxypropyl-ThPP  (system)
   Genes: XP_001653215.1 or XP_021696447.1
   Note: Included by getKEGGModelForOrganism (using HMMs)

6. MNXR111208, EC 1.2.4.4
   Enzyme N6-(lipoyl)lysine + 2-Methyl-1-hydroxypropyl-ThPP -> Thiamin diphosphate + [Dihydrolipoyllysine-residue (2-methylpropanoyl)transferase] S-(2-methylpropanoyl)dihydrolipoyllysine  (system)
   Genes: XP_001653215.1 or XP_021696447.1
   Note: Included by getKEGGModelForOrganism (using HMMs)

7. MNXR145677, EC 1.2.4.4
   Thiamin diphosphate + (S)-3-Methyl-2-oxopentanoic acid -> CO2 + 2-Methyl-1-hydroxybutyl-ThPP  (system)
   Genes: XP_001653215.1 or XP_021696447.1
   Note: Included by getKEGGModelForOrganism (using HMMs)

8. MNXR111210, EC 1.2.4.4
   Enzyme N6-(lipoyl)lysine + 2-Methyl-1-hydroxybutyl-ThPP -> Thiamin diphosphate + [Dihydrolipoyllysine-residue (2-methylpropanoyl)transferase] S-(2-methylbutanoyl)dihydrolipoyllysine  (system)
   Genes: XP_001653215.1 or XP_021696447.1
   Note: Included by getKEGGModelForOrganism (using HMMs)

9. (S)-2-methylbutanoyl-CoA:enzyme N6-(dihydrolipoyl)lysine S-(2-methylbutanoyl)transferase, EC 2.3.1.168
   Enzyme N6-(dihydrolipoyl)lysine + (S)-2-Methylbutanoyl-CoA <-> CoA + [Dihydrolipoyllysine-residue (2-methylpropanoyl)transferase] S-(2-methylbutanoyl)dihydrolipoyllysine  (system)
   Genes: XP_001660333.1
   Note: Included by getKEGGModelForOrganism (using HMMs)

10. 2-methylpropanoyl-CoA:enzyme N6-(dihydrolipoyl)lysine S-(2-methylpropanoyl)transferase, EC 2.3.1.168
   2-Methylpropanoyl-CoA + Enzyme N6-(dihydrolipoyl)lysine <-> CoA + [Dihydrolipoyllysine-residue (2-methylpropanoyl)transferase] S-(2-methylpropanoyl)dihydrolipoyllysine  (system)
   Genes: XP_001660333.1
   Note: Included by getKEGGModelForOrganism (using HMMs)

11. L-Valine:2-oxoglutarate aminotransferase, EC 2.6.1.6, 2.6.1.42
   2-Oxoglutarate + L-Valine <-> L-Glutamate + 3-Methyl-2-oxobutanoic acid  (system)
   Genes: XP_021693528.1
   Note: Included by getKEGGModelForOrganism (using HMMs)

12. L-Isoleucine:2-oxoglutarate aminotransferase, EC 2.6.1.42
   2-Oxoglutarate + L-Isoleucine <-> L-Glutamate + (S)-3-Methyl-2-oxopentanoic acid  (system)
   Genes: XP_021693528.1
   Note: Included by getKEGGModelForOrganism (using HMMs)

13. L-3-amino-isobutanoate:2-oxoglutarate aminotransferase, EC 2.6.1.22
   2-Oxoglutarate + L-3-Aminoisobutanoate <-> L-Glutamate + (S)-Methylmalonate semialdehyde  (system)
   Genes: XP_021697848.1
   Note: Included by getKEGGModelForOrganism (using HMMs)

14. (S)-Methylmalonate semialdehyde:NAD+ oxidoreductase (CoA-propanoylating), EC 1.2.1.27
   NAD+ + CoA + (S)-Methylmalonate semialdehyde <-> NADH + CO2 + H+ + Propanoyl-CoA  (system)
   Genes: XP_001652386.1
   Note: Included by getKEGGModelForOrganism (using HMMs)

15. acetyl-CoA:propanoyl-CoA 2-C-acetyltransferase;, EC 2.3.1.9, 2.3.1.16
   Acetyl-CoA + Propanoyl-CoA <-> CoA + 2-Methylacetoacetyl-CoA  (system)
   Genes: XP_001654751.2 or XP_011493552.2 or XP_001661254.1
   Note: Included by getKEGGModelForOrganism (using HMMs)

16. (2S,3S)-3-hydroxy-2-methylbutanoyl-CoA:NAD+ oxidoreductase, EC 1.1.1.35, 1.1.1.178
   NAD+ + (2S,3S)-3-Hydroxy-2-methylbutanoyl-CoA <-> NADH + H+ + 2-Methylacetoacetyl-CoA  (system)
   Genes: XP_001655993.1 or XP_021709292.1 or XP_001655994.2 or XP_001659937.2 or XP_001659938.2 or XP_001659936.2
   Note: Included by getKEGGModelForOrganism (using HMMs)

17. propanoyl-CoA:carbon-dioxide ligase (ADP-forming), EC 6.4.1.3
   ATP + Propanoyl-CoA + HCO3- <-> ADP + Orthophosphate + (S)-Methylmalonyl-CoA  (system)
   Genes: XP_001654405.1
   Note: Included by getKEGGModelForOrganism (using HMMs)

18. (S)-Methylmalonate semialdehyde:NAD+ oxidoreductase, EC 1.2.1.3
   H2O + NAD+ + (S)-Methylmalonate semialdehyde <-> NADH + H+ + Methylmalonate  (system)
   Genes: XP_001655664.1 or XP_021712728.1 or XP_021706268.1 or XP_021706274.1
   Note: Included by getKEGGModelForOrganism (using HMMs)

19. (S)-Methylmalonate semialdehyde:oxygen oxidoreductase, EC 1.2.3.1
   Hydrogen peroxide + Methylmalonate <-> H2O + Oxygen + (S)-Methylmalonate semialdehyde  (system)
   Genes: XP_001662131.2 or XP_001648863.2 or XP_001654511.2 or XP_021699065.1 or XP_021699063.1 or XP_001654510.2 or XP_011493547.2 or XP_021695235.1 or XP_001654493.2 or XP_021699064.1
   Note: Included by getKEGGModelForOrganism (using HMMs)

20. 3-hydroxy-2-methylpropanoate:NAD+ oxidoreductase, EC 1.1.1.31
   NAD+ + (S)-3-Hydroxyisobutyrate <-> NADH + H+ + (S)-Methylmalonate semialdehyde  (system)
   Genes: XP_001664110.1 or XP_021701587.1 or XP_021701588.1
   Note: Included by getKEGGModelForOrganism (using HMMs)

21. (S)-3-Hydroxy-3-methylglutaryl-CoA hydro-lyase (trans-3-methylglutaconyl-CoA-forming), EC 4.2.1.18
   (S)-3-Hydroxy-3-methylglutaryl-CoA <-> H2O + 3-Methylglutaconyl-CoA  (system)
   Genes: XP_001660163.1
   Note: Included by getKEGGModelForOrganism (using HMMs)

22. 3-Methylcrotonoyl-CoA:carbon-dioxide ligase (ADP-forming), EC 6.4.1.4
   ATP + HCO3- + 3-Methylcrotonyl-CoA <-> ADP + Orthophosphate + 3-Methylglutaconyl-CoA  (system)
   Genes: XP_001654405.1 or XP_001664206.2
   Note: Included by getKEGGModelForOrganism (using HMMs)

23. 2-methylpropanoyl-CoA:(acceptor) 2,3-oxidoreductase, EC 1.3.8.1, 1.3.8.5, 1.3.8.7, 1.3.99.-
   Acceptor + 2-Methylpropanoyl-CoA <-> Reduced acceptor + 2-Methylprop-2-enoyl-CoA  (system)
   Genes: XP_021711910.1 or XP_001648505.2 or XP_001648504.1 or XP_001651395.1 or XP_001658431.1 or XP_001648811.1
   Note: Included by getKEGGModelForOrganism (using HMMs)

24. (S)-2-methylbutanoyl-CoA:acceptor 2,3-oxidoreductase, EC 1.3.8.1, 1.3.8.5, 1.3.8.7
   Acceptor + (S)-2-Methylbutanoyl-CoA <-> Reduced acceptor + 2-Methylbut-2-enoyl-CoA  (system)
   Genes: XP_021711910.1 or XP_001648505.2 or XP_001648504.1 or XP_001651395.1 or XP_001658431.1 or XP_001648811.1
   Note: Included by getKEGGModelForOrganism (using HMMs)

25. (2S,3S)-3-Hydroxy-2-methylbutanoyl-CoA hydro-liase, EC 4.2.1.17
   (2S,3S)-3-Hydroxy-2-methylbutanoyl-CoA <-> H2O + 2-Methylbut-2-enoyl-CoA  (system)
   Genes: XP_001654258.2 or XP_001648219.1
   Note: Included by getKEGGModelForOrganism (using HMMs)

26. (S)-3-Hydroxyisobutyryl-CoA hydro-lyase, EC 4.2.1.17
   H2O + 2-Methylprop-2-enoyl-CoA <-> (S)-3-Hydroxyisobutyryl-CoA  (system)
   Genes: XP_001654258.2 or XP_001648219.1
   Note: Included by getKEGGModelForOrganism (using HMMs)

27. (S)-3-Hydroxyisobutyryl-CoA hydrolase, EC 3.1.2.4
   H2O + (S)-3-Hydroxyisobutyryl-CoA <-> CoA + (S)-3-Hydroxyisobutyrate  (system)
   Genes: XP_001660555.2 or XP_021711993.1
   Note: Included by getKEGGModelForOrganism (using HMMs)

28. 3-methylbutanoyl-CoA:electron-transfer flavoprotein 2,3-oxidoreductase, EC 1.3.8.4, 1.3.8.7
   FAD + 3-Methylbutanoyl-CoA <-> FADH2 + 3-Methylcrotonyl-CoA  (system)
   Genes: XP_001663227.2 or XP_001648811.1
   Note: Included by getKEGGModelForOrganism (using HMMs)

29. 3-hydroxyisovaleryl-CoA hydro-lyase, EC 4.2.1.17
   3-Hydroxyisovaleryl-CoA <-> H2O + 3-Methylcrotonyl-CoA  (system)
   Genes: XP_001654258.2 or XP_001648219.1
   Note: Included by getKEGGModelForOrganism (using HMMs)

Subsystem: Valine, leucine and isoleucine degradation